One subsystem of model_updatedBiggDatabase (BioSystemsUM/bit-analysis), a genome-scale metabolic model of Mycobacterium tuberculosis H37Rv: 533 reactions and 58 genes (part 1 of 3).
The model file names no subsystems; reactions are grouped by the subsystem or pathway that their identifiers have in BiGG, VMH, KEGG or MetaCyc, so a group may be only a fragment of its pathway.

1. fe2 m⇌fe2 c
   fe2 m Fe2+ mitochondria [mitochondria] ⇌ fe2 c Fe2+ mitochondria [cytosol]

2. fe2 e⇌fe2 c
   fe2 e Fe2+ mitochondria [extracellular space] ⇌ fe2 c Fe2+ mitochondria [cytosol]
   Genes: corA or Rv2025c

3. gam6p e⇌gam6p c
   gam6p e D-Glucosamine 6-phosphate [extracellular space] ⇌ gam6p c D-Glucosamine 6-phosphate [cytosol]

4. atp c+h2o c+buts e→adp c+h c+pi c+buts c
   buts e Butanesulfonate C4H9O3S [extracellular space] + atp c ATP C10H12N5O13P3 [cytosol] + h2o c H2O H2O [cytosol] → pi c Phosphate [cytosol] + adp c ADP C10H12N5O10P2 [cytosol] + h c H+ [cytosol] + buts c Butanesulfonate C4H9O3S [cytosol]

5. h e+argp e⇌h c+argp c
   h e H+ [extracellular space] + argp e L Arginine phosphate C6H14N4O5P [extracellular space] ⇌ h c H+ [cytosol] + argp c L Arginine phosphate C6H14N4O5P [cytosol]

6. h e+pi e⇌h c+pi c
   pi e Phosphate [extracellular space] + h e H+ [extracellular space] ⇌ pi c Phosphate [cytosol] + h c H+ [cytosol]
   Genes: pitA

7. ac e+h e⇌ac c+h c
   ac e Acetate [extracellular space] + h e H+ [extracellular space] ⇌ ac c Acetate [cytosol] + h c H+ [cytosol]

8. h e+inost e⇌h c+inost c
   h e H+ [extracellular space] + inost e Myo-Inositol [extracellular space] ⇌ h c H+ [cytosol] + inost c Myo-Inositol [cytosol]
   Genes: sugI

9. na1 c+h e⇌h c+na1 e
   na1 c Sodium [cytosol] + h e H+ [extracellular space] ⇌ h c H+ [cytosol] + na1 e Sodium [extracellular space]
   Genes: Rv3236c

10. cmp e+h e⇌cmp c+h c
   h e H+ [extracellular space] + cmp e CMP C9H12N3O8P [extracellular space] ⇌ h c H+ [cytosol] + cmp c CMP C9H12N3O8P [cytosol]

11. cmp c⇌cmp h
   cmp c CMP C9H12N3O8P [cytosol] ⇌ cmp h CMP C9H12N3O8P [chloroplast]

12. glc D e+h e⇌glc D c+h c
   h e H+ [extracellular space] + glc D e D-Glucose [extracellular space] ⇌ h c H+ [cytosol] + glc D c D-Glucose [cytosol]

13. 4.0h c+adp m+pi m→atp m+h2o m+3.0h m, EC 3.6.3.14
   4 h c H+ [cytosol] + adp m ADP C10H12N5O10P2 [mitochondria] + pi m Phosphate [mitochondria] → atp m ATP C10H12N5O13P3 [mitochondria] + h2o m H2O H2O [mitochondria] + 3 h m H+ [mitochondria]

14. 2.0h m+2.0ficytC m+mql4 m→4.0h c+2.0focytC m+mqn4 m
   2 h m H+ [mitochondria] + 2 ficytC m Ferricytochrome c [mitochondria] + mql4 m Menaquinol4 [mitochondria] → 4 h c H+ [cytosol] + 2 focytC m Ferrocytochrome C [mitochondria] + mqn4 m Menaquinone4 [mitochondria]

15. 8.0h m+o2 m+4.0focytC m→4.0h c+2.0h2o m+4.0ficytC m, EC 1.9.3.1
   o2 m O2 O2 [mitochondria] + 8 h m H+ [mitochondria] + 4 focytC m Ferrocytochrome C [mitochondria] → 4 h c H+ [cytosol] + 2 h2o m H2O H2O [mitochondria] + 4 ficytC m Ferricytochrome c [mitochondria]

16. 2.0h m+2.0ficytC m+q8h2 m→4.0h c+2.0focytC m+q8 m
   q8h2 m Ubiquinol-8 [mitochondria] + 2 h m H+ [mitochondria] + 2 ficytC m Ferricytochrome c [mitochondria] → 4 h c H+ [cytosol] + q8 m Ubiquinone-8 [mitochondria] + 2 focytC m Ferrocytochrome C [mitochondria]

17. k c+h e⇌h c+k e
   h e H+ [extracellular space] + k c Potassium [cytosol] ⇌ h c H+ [cytosol] + k e Potassium [extracellular space]

18. h e+man1p e⇌h c+man1p c
   man1p e D-Mannose 1-phosphate [extracellular space] + h e H+ [extracellular space] ⇌ h c H+ [cytosol] + man1p c D-Mannose 1-phosphate [cytosol]

19. h e+mal L e⇌h c+mal L c
   h e H+ [extracellular space] + mal L e L-Malate [extracellular space] ⇌ h c H+ [cytosol] + mal L c L-Malate [cytosol]
   Genes: dctA

20. h e+chor e⇌chor c+h c
   h e H+ [extracellular space] + chor e Chorismate [extracellular space] ⇌ h c H+ [cytosol] + chor c Chorismate [cytosol]

21. 3ump e+h e⇌h c+3ump c
   h e H+ [extracellular space] + 3ump e 3 UMP C9H11N2O9P [extracellular space] ⇌ h c H+ [cytosol] + 3ump c 3 UMP C9H11N2O9P [cytosol]

22. gly e+h e⇌gly c+h c
   h e H+ [extracellular space] + gly e Glycine [extracellular space] ⇌ h c H+ [cytosol] + gly c Glycine [cytosol]

23. gly h⇌gly c
   gly h Glycine [chloroplast] ⇌ gly c Glycine [cytosol]

24. gly c⇌gly m
   gly c Glycine [cytosol] ⇌ gly m Glycine [mitochondria]

25. glu L e+h e⇌glu L c+h c
   glu L e L-Glutamate [extracellular space] + h e H+ [extracellular space] ⇌ h c H+ [cytosol] + glu L c L-Glutamate [cytosol]
   Genes: dctA

26. glu L c⇌glu L h
   glu L c L-Glutamate [cytosol] ⇌ glu L h L-Glutamate [chloroplast]

27. h e+thym e⇌h c+thym c
   h e H+ [extracellular space] + thym e Thymine C5H6N2O2 [extracellular space] ⇌ h c H+ [cytosol] + thym c Thymine C5H6N2O2 [cytosol]

28. etoh c+h e⇌h c+etoh e
   etoh c Ethanol [cytosol] + h e H+ [extracellular space] ⇌ h c H+ [cytosol] + etoh e Ethanol [extracellular space]

29. etoh e⇌etoh c
   etoh e Ethanol [extracellular space] ⇌ etoh c Ethanol [cytosol]

30. 2.0h c+no3 c+mql7 c→h2o c+no2 c+2.0h e+mqn7 c
   2 h c H+ [cytosol] + mql7_c_Menaquinol 7 C46H66O2 [cytosol] + no3 c Nitrate [cytosol] → mqn7_c_Menaquinone 7 C46H64O2 [cytosol] + 2 h e H+ [extracellular space] + no2 c Nitrite [cytosol] + h2o c H2O H2O [cytosol]

31. h e+raffin e→h c+raffin c
   raffin e Raffinose C18H32O16 [extracellular space] + h e H+ [extracellular space] → raffin c Raffinose C18H32O16 [cytosol] + h c H+ [cytosol]

32. h e⇌h c
   h e H+ [extracellular space] ⇌ h c H+ [cytosol]

33. h e+pser L e⇌h c+pser L c
   pser L e O-Phospho-L-serine [extracellular space] + h e H+ [extracellular space] ⇌ pser L c O-Phospho-L-serine [cytosol] + h c H+ [cytosol]

34. h e+fol e⇌h c+fol c
   fol e Folate [extracellular space] + h e H+ [extracellular space] ⇌ h c H+ [cytosol] + fol c Folate [cytosol]

35. h e+2pglyc e⇌2pglyc c+h c
   h e H+ [extracellular space] + 2pglyc e 2-Phosphoglycolate [extracellular space] ⇌ h c H+ [cytosol] + 2pglyc c 2-Phosphoglycolate [cytosol]

36. h e+hqn e⇌h c+hqn c
   h e H+ [extracellular space] + hqn e Hydroquinone [extracellular space] ⇌ h c H+ [cytosol] + hqn c Hydroquinone [cytosol]

37. amp e+h e⇌amp c+h c
   amp e AMP C10H12N5O7P [extracellular space] + h e H+ [extracellular space] ⇌ amp c AMP C10H12N5O7P [cytosol] + h c H+ [cytosol]

38. 23dhb c+h c→d23hb e
   h c H+ [cytosol] + 23dhb c 2,3-Dihydroxybenzoate [cytosol] → d23hb e 2,3-dihydroxybenzoate [extracellular space]

39. h e+ptrc e⇌h c+ptrc c
   h e H+ [extracellular space] + ptrc e Putrescine [extracellular space] ⇌ h c H+ [cytosol] + ptrc c Putrescine [cytosol]

40. h e+man6p e⇌h c+man6p c
   h e H+ [extracellular space] + man6p e D-Mannose 6-phosphate [extracellular space] ⇌ h c H+ [cytosol] + man6p c D-Mannose 6-phosphate [cytosol]

41. h e+btd RR e⇌h c+btd RR c
   h e H+ [extracellular space] + btd_RR_e_ R R 2 3 Butanediol C4H10O2 [extracellular space] ⇌ h c H+ [cytosol] + btd_RR_c_ R R 2 3 Butanediol C4H10O2 [cytosol]

42. 4abut e+h e⇌4abut c+h c
   4abut e 4-Aminobutanoate [extracellular space] + h e H+ [extracellular space] ⇌ 4abut c 4-Aminobutanoate [cytosol] + h c H+ [cytosol]
   Genes: gabP or ansP2 or ansP1

43. gmp e+h e⇌gmp c+h c
   gmp e GMP C10H12N5O8P [extracellular space] + h e H+ [extracellular space] ⇌ h c H+ [cytosol] + gmp c GMP C10H12N5O8P [cytosol]

44. h e+2hxmp e⇌h c+2hxmp c
   2hxmp e 2 Hydroxymethyl phenol C7H8O2 [extracellular space] + h e H+ [extracellular space] ⇌ h c H+ [cytosol] + 2hxmp c 2 Hydroxymethyl phenol C7H8O2 [cytosol]

45. h e+spmd e⇌h c+spmd c
   h e H+ [extracellular space] + spmd e Spermidine [extracellular space] ⇌ h c H+ [cytosol] + spmd c Spermidine [cytosol]

46. 5mtr e+h e⇌5mtr c+h c
   h e H+ [extracellular space] + 5mtr e 5-Methylthio-D-ribose [extracellular space] ⇌ h c H+ [cytosol] + 5mtr c 5-Methylthio-D-ribose [cytosol]

47. 3cmp e+h e⇌h c+3cmp c
   h e H+ [extracellular space] + 3cmp e 3 CMP C9H12N3O8P [extracellular space] ⇌ h c H+ [cytosol] + 3cmp c 3 CMP C9H12N3O8P [cytosol]

48. 2.0h c+0.5o2 c+mql7 c⇌h2o c+2.0h e+mqn7 c
   2 h c H+ [cytosol] + mql7_c_Menaquinol 7 C46H66O2 [cytosol] + 0.5 o2 c O2 O2 [cytosol] → mqn7_c_Menaquinone 7 C46H64O2 [cytosol] + 2 h e H+ [extracellular space] + h2o c H2O H2O [cytosol]
   Genes: cydA and cydB Closed in the default model.

49. h e+ser D e→h c+ser D c
   h e H+ [extracellular space] + ser D e D-Serine [extracellular space] → h c H+ [cytosol] + ser D c D-Serine [cytosol]

50. h e+ump e⇌h c+ump c
   h e H+ [extracellular space] + ump e UMP C9H11N2O9P [extracellular space] ⇌ h c H+ [cytosol] + ump c UMP C9H11N2O9P [cytosol]

51. acac e+h e⇌acac c+h c
   h e H+ [extracellular space] + acac e Acetoacetate [extracellular space] ⇌ h c H+ [cytosol] + acac c Acetoacetate [cytosol]

52. h e+citr L e⇌citr L c+h c
   h e H+ [extracellular space] + citr L e L-Citrulline [extracellular space] ⇌ h c H+ [cytosol] + citr L c L-Citrulline [cytosol]

53. alltn e+h e⇌alltn c+h c
   h e H+ [extracellular space] + alltn e Allantoin [extracellular space] ⇌ h c H+ [cytosol] + alltn c Allantoin [cytosol]

54. adp c+pi c+4.0h e⇌atp c+3.0h c+h2o c, EC 3.6.3.14
   pi c Phosphate [cytosol] + adp c ADP C10H12N5O10P2 [cytosol] + 4 h e H+ [extracellular space] ⇌ 3 h c H+ [cytosol] + atp c ATP C10H12N5O13P3 [cytosol] + h2o c H2O H2O [cytosol]

55. atp c+h2o c+na1 c←adp c+h c+pi c+na1 e, EC 3.6.3.7, 3.6.3.15
   pi c Phosphate [cytosol] + adp c ADP C10H12N5O10P2 [cytosol] + h c H+ [cytosol] + na1 e Sodium [extracellular space] → na1 c Sodium [cytosol] + atp c ATP C10H12N5O13P3 [cytosol] + h2o c H2O H2O [cytosol]

56. 3amp e+h e⇌h c+3amp c
   3amp e 3 AMP C10H12N5O7P [extracellular space] + h e H+ [extracellular space] ⇌ h c H+ [cytosol] + 3amp c 3 AMP C10H12N5O7P [cytosol]

57. h e+pep e⇌h c+pep c
   h e H+ [extracellular space] + pep e Phosphoenolpyruvate [extracellular space] ⇌ h c H+ [cytosol] + pep c Phosphoenolpyruvate [cytosol]

58. h e+pser D e⇌h c+pser D c
   h e H+ [extracellular space] + pser D e D-O-Phosphoserine [extracellular space] ⇌ h c H+ [cytosol] + pser D c D-O-Phosphoserine [cytosol]

59. h e+6pgc e⇌6pgc c+h c
   h e H+ [extracellular space] + 6pgc e 6-Phospho-D-gluconate [extracellular space] ⇌ h c H+ [cytosol] + 6pgc c 6-Phospho-D-gluconate [cytosol]

60. dtmp e+h e⇌dtmp c+h c
   dtmp e DTMP C10H13N2O8P [extracellular space] + h e H+ [extracellular space] ⇌ h c H+ [cytosol] + dtmp c DTMP C10H13N2O8P [cytosol]

61. h e+pyr e⇌h c+pyr c
   h e H+ [extracellular space] + pyr e Pyruvate [extracellular space] ⇌ h c H+ [cytosol] + pyr c Pyruvate [cytosol]

62. 6.0h c+0.5o2 c+2.0focytcc c→h2o c+4.0h e+2.0ficytcc c, EC 1.9.3.1
   6 h c H+ [cytosol] + 2 focytcc_c_Ferrocytochrome c C42H50FeN8O6S2 [cytosol] + 0.5 o2 c O2 O2 [cytosol] → 4 h e H+ [extracellular space] + 2 ficytcc_c_Ferricytochrome c C42H50FeN8O6S2 [cytosol] + h2o c H2O H2O [cytosol]

63. arab L e+h e→arab L c+h c
   h e H+ [extracellular space] + arab L e L-Arabinose [extracellular space] → h c H+ [cytosol] + arab L c L-Arabinose [cytosol]
   Genes: ugpA or Rv2040c or uspA or sugA or sugI

64. h e+lac L e⇌h c+lac L c
   h e H+ [extracellular space] + lac L e L-Lactate [extracellular space] ⇌ h c H+ [cytosol] + lac L c L-Lactate [cytosol]

65. h e+tmp e⇌h c+tmp c
   h e H+ [extracellular space] + tmp e Trimetaphosphate P3O9 [extracellular space] ⇌ h c H+ [cytosol] + tmp c Trimetaphosphate P3O9 [cytosol]

66. 3gmp e+h e⇌h c+3gmp c
   3gmp e Guanosine 3 phosphate C10H12N5O8P [extracellular space] + h e H+ [extracellular space] ⇌ h c H+ [cytosol] + 3gmp c Guanosine 3 phosphate C10H12N5O8P [cytosol]

67. glyb e+h e⇌glyb c+h c
   h e H+ [extracellular space] + glyb e Glycine betaine [extracellular space] ⇌ h c H+ [cytosol] + glyb c Glycine betaine [cytosol]
   Genes: betP

68. h e+pala e→h c+pala c
   h e H+ [extracellular space] + pala e Palatinose C12H22O11 [extracellular space] → h c H+ [cytosol] + pala c Palatinose C12H22O11 [cytosol]

69. met L c+h e→h c+met L e
   h e H+ [extracellular space] + met L c L-Methionine [cytosol] → h c H+ [cytosol] + met L e L-Methionine [extracellular space]

70. leu L c+met L e⇌met L c+leu L e
   met L e L-Methionine [extracellular space] + leu L c L-Leucine [cytosol] ⇌ leu L e L-Leucine [extracellular space] + met L c L-Methionine [cytosol]

71. atp c+h2o c+leu L e→adp c+h c+leu L c+pi c
   leu L e L-Leucine [extracellular space] + atp c ATP C10H12N5O13P3 [cytosol] + h2o c H2O H2O [cytosol] → pi c Phosphate [cytosol] + adp c ADP C10H12N5O10P2 [cytosol] + h c H+ [cytosol] + leu L c L-Leucine [cytosol]
   Genes: phoT or Rv0986 or ftsE or pstB

72. leu L c+ile L e⇌ile L c+leu L e
   leu L c L-Leucine [cytosol] + ile L e L-Isoleucine [extracellular space] ⇌ ile L c L-Isoleucine [cytosol] + leu L e L-Leucine [extracellular space]

73. ile L c+met L e⇌met L c+ile L e
   ile L c L-Isoleucine [cytosol] + met L e L-Methionine [extracellular space] ⇌ met L c L-Methionine [cytosol] + ile L e L-Isoleucine [extracellular space]

74. atp c+h2o c+ile L e→adp c+h c+ile L c+pi c
   ile L e L-Isoleucine [extracellular space] + atp c ATP C10H12N5O13P3 [cytosol] + h2o c H2O H2O [cytosol] → pi c Phosphate [cytosol] + adp c ADP C10H12N5O10P2 [cytosol] + h c H+ [cytosol] + ile L c L-Isoleucine [cytosol]
   Genes: phoT or Rv0986 or ftsE or pstB

75. ile L c+ala L e⇌ala L c+ile L e
   ile L c L-Isoleucine [cytosol] + ala L e L-Alanine [extracellular space] ⇌ ala L c L-Alanine [cytosol] + ile L e L-Isoleucine [extracellular space]

76. met L c+ala L e⇌ala L c+met L e
   met L c L-Methionine [cytosol] + ala L e L-Alanine [extracellular space] ⇌ met L e L-Methionine [extracellular space] + ala L c L-Alanine [cytosol]

77. leu L c+ala L e⇌ala L c+leu L e
   leu L c L-Leucine [cytosol] + ala L e L-Alanine [extracellular space] ⇌ leu L e L-Leucine [extracellular space] + ala L c L-Alanine [cytosol]

78. atp c+h2o c+met L e→adp c+h c+met L c+pi c
   met L e L-Methionine [extracellular space] + atp c ATP C10H12N5O13P3 [cytosol] + h2o c H2O H2O [cytosol] → pi c Phosphate [cytosol] + adp c ADP C10H12N5O10P2 [cytosol] + h c H+ [cytosol] + met L c L-Methionine [cytosol]
   Genes: phoT or Rv0986 or ftsE or pstB

79. 2.0pi c+f6p e→f6p c+2.0pi e
   2 pi c Phosphate [cytosol] + f6p e D-Fructose 6-phosphate [extracellular space] → 2 pi e Phosphate [extracellular space] + f6p c D-Fructose 6-phosphate [cytosol]

80. atp c+h2o c+pi e→adp c+h c+2.0pi c, EC 3.6.3.27
   pi e Phosphate [extracellular space] + atp c ATP C10H12N5O13P3 [cytosol] + h2o c H2O H2O [cytosol] → 2 pi c Phosphate [cytosol] + adp c ADP C10H12N5O10P2 [cytosol] + h c H+ [cytosol]
   Genes: phoT or pstA1 or pstB

81. 2.0pi c+g1p e→g1p c+2.0pi e
   2 pi c Phosphate [cytosol] + g1p e D-Glucose 1-phosphate [extracellular space] → 2 pi e Phosphate [extracellular space] + g1p c D-Glucose 1-phosphate [cytosol]

82. pi c⇌pi e
   pi c Phosphate [cytosol] ⇌ pi e Phosphate [extracellular space]

83. 2.0pi c+g6p e→g6p c+2.0pi e
   2 pi c Phosphate [cytosol] + g6p e D-Glucose 6-phosphate [extracellular space] → 2 pi e Phosphate [extracellular space] + g6p c D-Glucose 6-phosphate [cytosol]

84. asp L e+h e→asp L c+h c
   h e H+ [extracellular space] + asp L e L-Aspartate [extracellular space] → h c H+ [cytosol] + asp L c L-Aspartate [cytosol]

85. asp L c⇌asp L e
   asp L c L-Aspartate [cytosol] ⇌ asp L e L-Aspartate [extracellular space]

86. atp c+h2o c+asp L e→adp c+asp L c+h c+pi c, EC 3.6.3.21
   asp L e L-Aspartate [extracellular space] + atp c ATP C10H12N5O13P3 [cytosol] + h2o c H2O H2O [cytosol] → pi c Phosphate [cytosol] + adp c ADP C10H12N5O10P2 [cytosol] + h c H+ [cytosol] + asp L c L-Aspartate [cytosol]
   Genes: phoT or Rv0986 or ftsE or pstB

87. h e+2pg e→2pg c+h c
   h e H+ [extracellular space] + 2pg e D-Glycerate 2-phosphate [extracellular space] → h c H+ [cytosol] + 2pg c D-Glycerate 2-phosphate [cytosol]

88. h e+mn2 e→h c+mn2 c
   h e H+ [extracellular space] + mn2 e Manganese [extracellular space] → h c H+ [cytosol] + mn2 c Manganese [cytosol]
   Genes: mntH

89. zn2 c+h e+k e→h c+k c+zn2 e
   h e H+ [extracellular space] + zn2 c Zinc [cytosol] + k e Potassium [extracellular space] → h c H+ [cytosol] + zn2 e Zinc [extracellular space] + k c Potassium [cytosol]
   Genes: Rv2025c

90. k e⇌k c
   k e Potassium [extracellular space] ⇌ k c Potassium [cytosol]
   Genes: ceoB

91. atp c+h2o c+zn2 e→adp c+h c+pi c+zn2 c, EC 3.6.3.5
   zn2 e Zinc [extracellular space] + atp c ATP C10H12N5O13P3 [cytosol] + h2o c H2O H2O [cytosol] → pi c Phosphate [cytosol] + adp c ADP C10H12N5O10P2 [cytosol] + h c H+ [cytosol] + zn2 c Zinc [cytosol]
   Genes: ctpB or ctpA

92. zn2 c←zn2 e
   zn2 e Zinc [extracellular space] → zn2 c Zinc [cytosol]
   Genes: corA or Rv2025c

93. h e+glc aD e→h c+glc aD c
   h e H+ [extracellular space] + glc aD e Alpha D-glucose [extracellular space] → h c H+ [cytosol] + glc aD c Alpha D-glucose [cytosol]
   Genes: ugpA or Rv2040c or uspA or sugA

94. h e+uri e→h c+uri c
   h e H+ [extracellular space] + uri e Uridine [extracellular space] → h c H+ [cytosol] + uri c Uridine [cytosol]

95. h e+ribflv e→h c+ribflv c
   h e H+ [extracellular space] + ribflv e Riboflavin C17H20N4O6 [extracellular space] → h c H+ [cytosol] + ribflv c Riboflavin C17H20N4O6 [cytosol]

96. ribflv e⇌ribflv c
   ribflv e Riboflavin C17H20N4O6 [extracellular space] ⇌ ribflv c Riboflavin C17H20N4O6 [cytosol]

97. cgly e+h e→cgly c+h c
   h e H+ [extracellular space] + cgly e Cys Gly C5H10N2O3S [extracellular space] → h c H+ [cytosol] + cgly c Cys Gly C5H10N2O3S [cytosol]

98. h e+glx e→glx c+h c
   h e H+ [extracellular space] + glx e Glyoxylate [extracellular space] → h c H+ [cytosol] + glx c Glyoxylate [cytosol]

99. h e+so4 e→h c+so4 c
   so4 e Sulfate [extracellular space] + h e H+ [extracellular space] → h c H+ [cytosol] + so4 c Sulfate [cytosol]
   Genes: Rv1739c or Rv1707

100. h e+melib e→h c+melib c
   melib e Melibiose C12H22O11 [extracellular space] + h e H+ [extracellular space] → h c H+ [cytosol] + melib c Melibiose C12H22O11 [cytosol]

101. h e+3pg e→3pg c+h c
   h e H+ [extracellular space] + 3pg e 3-Phospho-D-glycerate [extracellular space] → h c H+ [cytosol] + 3pg c 3-Phospho-D-glycerate [cytosol]

102. h e+ins e→h c+ins c
   h e H+ [extracellular space] + ins e Inosine [extracellular space] → h c H+ [cytosol] + ins c Inosine [cytosol]

103. h e+3amba e→h c+3amba c
   h e H+ [extracellular space] + 3amba e 3 aminobutanoic acid C4H9NO2 [extracellular space] → h c H+ [cytosol] + 3amba c 3 aminobutanoic acid C4H9NO2 [cytosol]
   Genes: gabP or ansP2 or ansP1

104. h e+xyl D e→h c+xyl D c
   h e H+ [extracellular space] + xyl D e D-Xylose [extracellular space] → h c H+ [cytosol] + xyl D c D-Xylose [cytosol]
   Genes: ugpA or Rv2040c or uspA or sugA or sugI

105. fadh2 c+2.0h e+mqn7 c→fad c+2.0h c+mql7 c
   mqn7_c_Menaquinone 7 C46H64O2 [cytosol] + 2 h e H+ [extracellular space] + fadh2 c Flavin adenine dinucleotide reduced [cytosol] → 2 h c H+ [cytosol] + fad c Flavin adenine dinucleotide oxidized [cytosol] + mql7_c_Menaquinol 7 C46H66O2 [cytosol]

106. fad c⇌fad m
   fad c Flavin adenine dinucleotide oxidized [cytosol] ⇌ fad m Flavin adenine dinucleotide oxidized [mitochondria]

107. glyc3p c+fad m→dhap c+fadh2 m, EC 1.1.99.5
   glyc3p c Glycerol 3-phosphate [cytosol] + fad m Flavin adenine dinucleotide oxidized [mitochondria] → fadh2 m Flavin adenine dinucleotide reduced [mitochondria] + dhap c Dihydroxyacetone phosphate [cytosol]
   Genes: glpD2

108. fadh2 c⇌fadh2 m
   fadh2 c Flavin adenine dinucleotide reduced [cytosol] ⇌ fadh2 m Flavin adenine dinucleotide reduced [mitochondria]

109. h e+pro L e→h c+pro L c
   pro L e L-Proline [extracellular space] + h e H+ [extracellular space] → h c H+ [cytosol] + pro L c L-Proline [cytosol]
   Genes: gabP or cycA or ansP2 or ansP1

110. h e+rmn e→h c+rmn c
   h e H+ [extracellular space] + rmn e L-Rhamnose [extracellular space] → h c H+ [cytosol] + rmn c L-Rhamnose [cytosol]

111. gal bD e+h e→h c+gal bD c
   h e H+ [extracellular space] + gal bD e Beta D-Galactose [extracellular space] → h c H+ [cytosol] + gal bD c Beta D-Galactose [cytosol]
   Genes: ugpA or Rv2040c or uspA or sugA

112. cd2 c+h e+k e→h c+k c+cd2 e
   h e H+ [extracellular space] + cd2 c Cadmium [cytosol] + k e Potassium [extracellular space] → h c H+ [cytosol] + k c Potassium [cytosol] + cd2 e Cadmium [extracellular space]
   Genes: Rv2025c

113. h e+phe L e→h c+phe L c
   h e H+ [extracellular space] + phe L e L-Phenylalanine [extracellular space] → h c H+ [cytosol] + phe L c L-Phenylalanine [cytosol]

114. h e+his L e→h c+his L c
   h e H+ [extracellular space] + his L e L-Histidine [extracellular space] → h c H+ [cytosol] + his L c L-Histidine [cytosol]
   Genes: rocE or gabP or ansP2 or ansP1

115. h e+mal D e→h c+mal D c
   h e H+ [extracellular space] + mal D e D-Malate [extracellular space] → h c H+ [cytosol] + mal D c D-Malate [cytosol]

116. h e+hxan e→h c+hxan c
   hxan e Hypoxanthine [extracellular space] + h e H+ [extracellular space] → h c H+ [cytosol] + hxan c Hypoxanthine [cytosol]

117. fum e+h e→fum c+h c
   fum e Fumarate [extracellular space] + h e H+ [extracellular space] → h c H+ [cytosol] + fum c Fumarate [cytosol]
   Genes: dctA

118. fum e⇌fum c
   fum e Fumarate [extracellular space] ⇌ fum c Fumarate [cytosol]

119. h e+sucr e→h c+sucr c
   sucr e Sucrose C12H22O11 [extracellular space] + h e H+ [extracellular space] → sucr_c_Sucrose C12H22O11 [cytosol] + h c H+ [cytosol]
   Genes: ugpA or Rv2040c or uspA or sugA

120. gal e+h e→gal c+h c
   h e H+ [extracellular space] + gal e D-Galactose [extracellular space] → h c H+ [cytosol] + gal c D-Galactose [cytosol]
   Genes: sugI

121. h e+dextrin e→h c+dextrin c
   dextrin e Dextrin C12H20O10 [extracellular space] + h e H+ [extracellular space] → dextrin c Dextrin C12H20O10 [cytosol] + h c H+ [cytosol]

122. h e+man e→h c+man c
   man e D-Mannose [extracellular space] + h e H+ [extracellular space] → man c D-Mannose [cytosol] + h c H+ [cytosol]
   Genes: ugpA or Rv2040c or uspA or sugA

123. adn e+h e→adn c+h c
   h e H+ [extracellular space] + adn e Adenosine [extracellular space] → h c H+ [cytosol] + adn c Adenosine [cytosol]

124. acnam e+h e→acnam c+h c
   h e H+ [extracellular space] + acnam e N-Acetylneuraminate [extracellular space] → h c H+ [cytosol] + acnam c N-Acetylneuraminate [cytosol]
   Genes: ugpA or Rv2040c or uspA or sugA

125. ade e+h e→ade c+h c
   h e H+ [extracellular space] + ade e Adenine [extracellular space] → ade c Adenine [cytosol] + h c H+ [cytosol]

126. h e+ser L e→h c+ser L c
   h e H+ [extracellular space] + ser L e L-Serine [extracellular space] → h c H+ [cytosol] + ser L c L-Serine [cytosol]

127. ser L c⇌ser L h
   ser L c L-Serine [cytosol] ⇌ ser L h L-Serine [chloroplast]

128. ser L c⇌ser L m
   ser L c L-Serine [cytosol] ⇌ ser L m L-Serine [mitochondria]

129. dad 2 e+h e→dad 2 c+h c
   h e H+ [extracellular space] + dad 2 e Deoxyadenosine [extracellular space] → h c H+ [cytosol] + dad 2 c Deoxyadenosine [cytosol]

130. h e+malt e→h c+malt c
   h e H+ [extracellular space] + malt e Maltose C12H22O11 [extracellular space] → h c H+ [cytosol] + malt c Maltose C12H22O11 [cytosol]
   Genes: ugpA or Rv2040c or uspA or sugA

131. h e+thymd e→h c+thymd c
   thymd e Thymidine C10H14N2O5 [extracellular space] + h e H+ [extracellular space] → thymd c Thymidine C10H14N2O5 [cytosol] + h c H+ [cytosol]

132. h e+cellb e→h c+cellb c
   h e H+ [extracellular space] + cellb e Cellobiose [extracellular space] → h c H+ [cytosol] + cellb c Cellobiose [cytosol]
   Genes: ugpA or Rv2040c or uspA or sugA

133. dcyt e+h e→dcyt c+h c
   h e H+ [extracellular space] + dcyt e Deoxycytidine [extracellular space] → h c H+ [cytosol] + dcyt c Deoxycytidine [cytosol]

134. acmana e+h e→acmana c+h c
   acmana e N-Acetyl-D-mannosamine [extracellular space] + h e H+ [extracellular space] → acmana c N-Acetyl-D-mannosamine [cytosol] + h c H+ [cytosol]

135. h e+tyr L e→h c+tyr L c
   h e H+ [extracellular space] + tyr L e L-Tyrosine [extracellular space] → tyr L c L-Tyrosine [cytosol] + h c H+ [cytosol]

136. h e+glu D e→glu D c+h c
   h e H+ [extracellular space] + glu D e D-Glutamate [extracellular space] → h c H+ [cytosol] + glu D c D-Glutamate [cytosol]

137. asn L e+h e→asn L c+h c
   asn L e L-Asparagine [extracellular space] + h e H+ [extracellular space] → h c H+ [cytosol] + asn L c L-Asparagine [cytosol]

138. ala B e+h e→ala B c+h c
   ala B e Beta-Alanine [extracellular space] + h e H+ [extracellular space] → ala B c Beta-Alanine [cytosol] + h c H+ [cytosol]
   Genes: gabP or ansP2 or ansP1

139. h e+sbt D e→h c+sbt D c
   h e H+ [extracellular space] + sbt D e D-Sorbitol [extracellular space] → h c H+ [cytosol] + sbt D c D-Sorbitol [cytosol]
   Genes: ugpA or Rv2040c or uspA or sugA

140. sbt D e⇌sbt D c
   sbt D e D-Sorbitol [extracellular space] ⇌ sbt D c D-Sorbitol [cytosol]

141. h e+arsenb e→h c+arsenb c
   h e H+ [extracellular space] + arsenb_e_ARSENOBETAINE C5H11AsO2 [extracellular space] → arsenb_c_ARSENOBETAINE C5H11AsO2 [cytosol] + h c H+ [cytosol]
   Genes: betP

142. arg L e+h e→arg L c+h c
   arg L e L-Arginine [extracellular space] + h e H+ [extracellular space] → h c H+ [cytosol] + arg L c L-Arginine [cytosol]
   Genes: rocE or gabP or ansP2 or ansP1

143. h2o c+pep c+man6pglyc e→3.0h c+man6pglyc c+pi c+pyr c
   man6pglyc e 2(alpha-D-Mannosyl-6-phosphate)-D-glycerate [extracellular space] + pep c Phosphoenolpyruvate [cytosol] + h2o c H2O H2O [cytosol] → pi c Phosphate [cytosol] + 3 h c H+ [cytosol] + man6pglyc c 2(alpha-D-Mannosyl-6-phosphate)-D-glycerate [cytosol] + pyr c Pyruvate [cytosol]

144. pep c+acgal e→pyr c+acgal6p c
   acgal e N-Acetyl-D-galactosamine [extracellular space] + pep c Phosphoenolpyruvate [cytosol] → acgal6p c N Acetyl D galactosamine 6 phosphate C8H16NO9P [cytosol] + pyr c Pyruvate [cytosol]

145. h2o c+pep c+uaccg e→3.0h c+pi c+pyr c+uaccg c
   uaccg e UDP-N-acetyl-3-O-(1-carboxyvinyl)-D-glucosamine [extracellular space] + pep c Phosphoenolpyruvate [cytosol] + h2o c H2O H2O [cytosol] → pi c Phosphate [cytosol] + 3 h c H+ [cytosol] + uaccg c UDP-N-acetyl-3-O-(1-carboxyvinyl)-D-glucosamine [cytosol] + pyr c Pyruvate [cytosol]

146. pep c+fuc e→fc1p c+pyr c
   fuc e L-fuculose [extracellular space] + pep c Phosphoenolpyruvate [cytosol] → pyr c Pyruvate [cytosol] + fc1p c L-Fuculose 1-phosphate [cytosol]

147. pep c+galt e→galt1p c+pyr c
   galt e Galactitol [extracellular space] + pep c Phosphoenolpyruvate [cytosol] → galt1p c Galactitol 1-phosphate [cytosol] + pyr c Pyruvate [cytosol]

148. atp c+h2o c+k e→adp c+h c+k c+pi c, EC 3.6.3.10, 3.6.3.12
   atp c ATP C10H12N5O13P3 [cytosol] + h2o c H2O H2O [cytosol] + k e Potassium [extracellular space] → pi c Phosphate [cytosol] + adp c ADP C10H12N5O10P2 [cytosol] + h c H+ [cytosol] + k c Potassium [cytosol]
   Genes: kdpC and kdpB and kdpA

149. mqn4 c⇌mqn4 m
   mqn4 c Menaquinone4 [cytosol] ⇌ mqn4 m Menaquinone4 [mitochondria]

150. atp c+h2o c+na1 e→adp c+h c+na1 c+pi c
   na1 e Sodium [extracellular space] + atp c ATP C10H12N5O13P3 [cytosol] + h2o c H2O H2O [cytosol] → pi c Phosphate [cytosol] + adp c ADP C10H12N5O10P2 [cytosol] + h c H+ [cytosol] + na1 c Sodium [cytosol]
   Genes: ctpC or ctpD or Rv1687c or phoT or ctpE

151. glu L e+na1 e→glu L c+na1 c
   na1 e Sodium [extracellular space] + glu L e L-Glutamate [extracellular space] → na1 c Sodium [cytosol] + glu L c L-Glutamate [cytosol]
   Genes: dctA

152. atp c+h2o c+ser L e→adp c+h c+pi c+ser L c
   atp c ATP C10H12N5O13P3 [cytosol] + h2o c H2O H2O [cytosol] + ser L e L-Serine [extracellular space] → pi c Phosphate [cytosol] + adp c ADP C10H12N5O10P2 [cytosol] + h c H+ [cytosol] + ser L c L-Serine [cytosol]
   Genes: phoT or Rv0986 or ftsE or pstB

153. atp c+h2o c+ala L his L e→adp c+h c+pi c+ala L his L c
   ala L his L e Ala His C9H14N4O3 [extracellular space] + atp c ATP C10H12N5O13P3 [cytosol] + h2o c H2O H2O [cytosol] → pi c Phosphate [cytosol] + adp c ADP C10H12N5O10P2 [cytosol] + h c H+ [cytosol] + ala L his L c Ala His C9H14N4O3 [cytosol]

154. nad c⇌nad h
   nad c Nicotinamide adenine dinucleotide [cytosol] ⇌ nad h Nicotinamide adenine dinucleotide [chloroplast]

155. 3gmp_e⇌
   3gmp e Guanosine 3 phosphate C10H12N5O8P [extracellular space] → 3gmp_e_Guanosine 3 phosphate C10H12N5O8P_C10H12N5O8P [outside]

156. ribflv_e⇌
   ribflv e Riboflavin C17H20N4O6 [extracellular space] ⇌ ribflv_e_Riboflavin C17H20N4O6_C17H20N4O6 [outside]

157. 23dappa e→23dappa c
   23dappa e 2,3-diaminopropionate [extracellular space] → 23dappa c 2,3-diaminopropionate [cytosol]

158. sula_e⇌
   sula e Sulfoacetate C2H2O5S [extracellular space] → sula_e_Sulfoacetate C2H2O5S_C2H2O5S [outside]

159. lipt_e⇌
   lipt e Lipoate C8H13O2S2 [extracellular space] → lipt_e_Lipoate C8H13O2S2_C8H13O2S2 [outside]

160. nac e⇌nac c
   nac e Nicotinate [extracellular space] ⇌ nac c Nicotinate [cytosol]

161. pydxn e⇌pydxn c
   pydxn e Pyridoxine [extracellular space] ⇌ pydxn c Pyridoxine [cytosol]

162. dag pf 18 1 18 2 r⇌dag pf 18 1 18 2 c
   dag pf 18 1 18 2 r Diacylglycerol(plasmodium,C18:1,C18:2) [endoplasmic reticulum] ⇌ dag pf 18 1 18 2 c Diacylglycerol(plasmodium,C18:1,C18:2) [cytosol]

163. dag pf 18 1 18 2 c⇌dag pf 18 1 18 2 g
   dag pf 18 1 18 2 c Diacylglycerol(plasmodium,C18:1,C18:2) [cytosol] ⇌ dag pf 18 1 18 2 g Diacylglycerol(plasmodium,C18:1,C18:2) [golgi apparatus]

164. 4ahmmp e⇌4ahmmp c
   4ahmmp e 4-Amino-5-hydroxymethyl-2-methylpyrimidine [extracellular space] ⇌ 4ahmmp c 4-Amino-5-hydroxymethyl-2-methylpyrimidine [cytosol]

165. atp c+h2o c+co1dam e→adp c+pi c+co1dam c
   co1dam e Cob(I)yrinate a,c diamide [extracellular space] + atp c ATP C10H12N5O13P3 [cytosol] + h2o c H2O H2O [cytosol] → pi c Phosphate [cytosol] + adp c ADP C10H12N5O10P2 [cytosol] + co1dam c Cob(I)yrinate a,c diamide [cytosol]

166. atp c+h2o c+gly met L e→adp c+h c+pi c+gly met L c
   gly met L e Gly Met C7H14N2O3S [extracellular space] + atp c ATP C10H12N5O13P3 [cytosol] + h2o c H2O H2O [cytosol] → pi c Phosphate [cytosol] + adp c ADP C10H12N5O10P2 [cytosol] + h c H+ [cytosol] + gly met L c Gly Met C7H14N2O3S [cytosol]

167. atp c+h2o c+mn2 e→adp c+h c+mn2 c+pi c, EC 3.6.3.35
   mn2 e Manganese [extracellular space] + atp c ATP C10H12N5O13P3 [cytosol] + h2o c H2O H2O [cytosol] → pi c Phosphate [cytosol] + adp c ADP C10H12N5O10P2 [cytosol] + h c H+ [cytosol] + mn2 c Manganese [cytosol]

168. gthrd_e⇌
   gthrd e Reduced glutathione [extracellular space] → gthrd_e_Reduced glutathione_C10H16N3O6S [outside]

169. atp c+h2o c+pro L e→adp c+h c+pi c+pro L c
   pro L e L-Proline [extracellular space] + atp c ATP C10H12N5O13P3 [cytosol] + h2o c H2O H2O [cytosol] → pi c Phosphate [cytosol] + adp c ADP C10H12N5O10P2 [cytosol] + h c H+ [cytosol] + pro L c L-Proline [cytosol]
   Genes: phoT or Rv0986 or ftsE or pstB

170. hdca h⇌hdca c
   hdca h Hexadecanoate (n-C16:0) [chloroplast] ⇌ hdca c Hexadecanoate (n-C16:0) [cytosol]

Subsystem: Transport